# Glyoxylate and dicarboxylate metabolism - Buchnera aphidicola TLW03 (Acyrthosiphon pisum)
KEGG pathway bup00630
Organism: Buchnera aphidicola TLW03 (Acyrthosiphon pisum) (Prokaryotes > Bacteria > Enterobacteria > Buchnera)
Projected from a reference pathway through KEGG orthologs, so not all of it need apply to this organism.
Class: Metabolism > Carbohydrate metabolism

[Reactions]
- Glycine => L-Serine. 5,10-Methylenetetrahydrofolate + Glycine + H2O <=> Tetrahydrofolate + L-Serine (R00945, EC 2.1.2.1). Catalysed by glycine hydroxymethyltransferase: glyA (CWQ_01540).
- Glycine => Ammonia. Glycine + Tetrahydrofolate + NAD+ <=> 5,10-Methylenetetrahydrofolate + Ammonia + CO2 + NADH + H+ (R01221, EC 1.4.1.27). Catalysed by dihydrolipoyl dehydrogenase: CWQ_01110.
